SRR9221990.asm1 (Gibbons-Lab/2021_microbiome_course_data): Purine metabolism (De novo)
Organism: an organism or community that the file does not name
3 reactions and 4 genes.
The model file names no subsystems; reactions are grouped by the subsystem or pathway that their identifiers have in BiGG, VMH, KEGG or MetaCyc, so a group may be only a fragment of its pathway.

1. Phosphoribosylamine---glycine ligase, EC 6.3.4.13
   ATP + Glycine + 5-Phospho-beta-D-ribosylamine ⇌ ADP + N1-(5-Phospho-D-ribosyl)glycinamide + H+ + Phosphate  (cytosol)
   Genes: k141_62_15

2. Phosphoribosylformylglycinamidine cyclo-ligase, EC 6.3.3.1
   ATP + 2-(Formamido)-N1-(5-phospho-D-ribosyl)acetamidine → ADP + 5-amino-1-(5-phospho-D-ribosyl)imidazole + Phosphate + H+  (cytosol)
   Genes: k141_62_18

3. Phosphoribosylaminoimidazole carboxylase  ATP dependent
   5-amino-1-(5-phospho-D-ribosyl)imidazole + ATP + CO2 + H2O → 5-amino-1-(5-phospho-D-ribosyl)imidazole-4-carboxylate + ADP + 2 H+ + Phosphate  (cytosol)
   Genes: k141_62_28 and k141_62_29